Cardiolipin Biosynthesis CL(22:5(7Z,10Z,13Z,16Z,19Z)/20:5(5Z,8Z,11Z,14Z,17Z)/20:5(5Z,8Z,11Z,14Z,17Z)/14:0) (SMP0338491)

Organism: Mus musculus
Category: Metabolite Pathway / Metabolic

Description:
Cardiolipin (CL) is an important component of the inner mitochondrial membrane where it constitutes about 20% of the total lipid composition. It is essential for the optimal function of numerous enzymes that are involved in mitochondrial energy metabolism (Wikipedia). Cardiolipin biosynthesis occurs mainly in the mitochondria, but there also exists an alternative synthesis route for CDP-diacylglycerol that takes place in the endoplasmic reticulum. This second route may supplement this pathway. All membrane-localized enzymes are coloured dark green in the image. First, dihydroxyacetone phosphate (or glycerone phosphate) from glycolysis is used by the cytosolic enzyme glycerol-3-phosphate dehydrogenase [NAD(+)] to synthesize sn-glycerol 3-phosphate. Second, the mitochondrial outer membrane enzyme glycerol-3-phosphate acyltransferase esterifies an acyl-group to the sn-1 position of sn-glycerol 3-phosphate to form 1-acyl-sn-glycerol 3-phosphate (lysophosphatidic acid or LPA). Third, the enzyme 1-acyl-sn-glycerol-3-phosphate acyltransferase converts LPA into phosphatidic acid (PA or 1,2-diacyl-sn-glycerol 3-phosphate) by esterifying an acyl-group to the sn-2 position of the glycerol backbone. PA is then transferred to the inner mitochondrial membrane to continue cardiolipin synthesis. Fourth, magnesium-dependent phosphatidate cytidylyltransferase catalyzes the conversion of PA into CDP-diacylglycerol. Fifth, CDP-diacylglycerol--glycerol-3-phosphate 3-phosphatidyltransferase synthesizes phosphatidylglycerophosphate (PGP). Sixth, phosphatidylglycerophosphatase and protein-tyrosine phosphatase dephosphorylates PGP to form phosphatidylglycerol (PG). Last, cardiolipin synthase catalyzes the synthesis of cardiolipin by transferring a phosphatidyl group from a second CDP-diacylglycerol to PG. It requires a divalent metal cation cofactor.

References:
PMID 3027100, PMID 3755721, PMID 3015943, PMID 1721057, PMID 16682971, PMID 16141072